Glycerophospholipid metabolism in Saccharomyces cerevisiae S288C
Subsystem of The Consensus Genome-Scale Metabolic Model of Yeast (hongzhonglu/digital_cell_course), a genome-scale metabolic model of Saccharomyces cerevisiae S288C. It holds 123 reactions and 16 genes.

1. choline phosphate cytididyltransferase (r_0274), EC 2.7.7.15
   choline phosphate + CTP + H+ -> CDP-choline + diphosphate  (cytoplasm)
   Genes: PCT1 [YGR202C]

2. glycerol-3-phosphate dehydrogenase (fad) (r_0490), EC 1.1.5.3
   FAD + glycerol 3-phosphate + H+ -> dihydroxyacetone phosphate + FADH2  (mitochondrion)
   Genes: GUT2 [YIL155C]
   Note: model.S(606,384) curated (PR #222)

3. glycerol-3-phosphate dehydrogenase (NAD) (r_0491), EC 1.1.1.8
   dihydroxyacetone phosphate + H+ + NADH -> glycerol 3-phosphate + NAD  (cytoplasm)
   Genes: GPD1 [YDL022W] or GPD2 [YOL059W]
   Evidence: PMID 8196651

4. acyl dhap reductase (16:0), ER membrane (r_2324), EC 1.1.1.101
   H+ + NADPH + acylglycerone phosphate (16:0) -> NADP(+) + 1-acyl-sn-glycerol 3-phosphate (16:0)  (endoplasmic reticulum membrane)
   Genes: AYR1 [YIL124W]
   Evidence: PMID 22345606

5. acyl dhap reductase (16:1), ER membrane (r_2325), EC 1.1.1.101
   H+ + NADPH + acylglycerone phosphate (16:1) -> NADP(+) + 1-acyl-sn-glycerol 3-phosphate (16:1)  (endoplasmic reticulum membrane)
   Genes: AYR1 [YIL124W]
   Evidence: PMID 22345606

6. acyl dhap reductase (18:0), ER membrane (r_2326), EC 1.1.1.101
   H+ + NADPH + acylglycerone phosphate (18:0) -> NADP(+) + 1-acyl-sn-glycerol 3-phosphate (18:0)  (endoplasmic reticulum membrane)
   Genes: AYR1 [YIL124W]
   Evidence: PMID 22345606

7. acyl dhap reductase (18:1), ER membrane (r_2327), EC 1.1.1.101
   H+ + NADPH + acylglycerone phosphate (18:1) -> NADP(+) + 1-acyl-sn-glycerol 3-phosphate (18:1)  (endoplasmic reticulum membrane)
   Genes: AYR1 [YIL124W]
   Evidence: PMID 22345606

8. acyl dhap reductase (16:0), lipid particle (r_2328), EC 1.1.1.101
   H+ + acylglycerone phosphate (16:0) + NADPH -> 1-acyl-sn-glycerol 3-phosphate (16:0) + NADP(+)  (lipid particle)
   Genes: AYR1 [YIL124W]
   Evidence: PMID 22345606

9. acyl dhap reductase (16:1), lipid particle (r_2329), EC 1.1.1.101
   H+ + acylglycerone phosphate (16:1) + NADPH -> 1-acyl-sn-glycerol 3-phosphate (16:1) + NADP(+)  (lipid particle)
   Genes: AYR1 [YIL124W]
   Evidence: PMID 22345606

10. acyl dhap reductase (18:0), lipid particle (r_2330), EC 1.1.1.101
   H+ + acylglycerone phosphate (18:0) + NADPH -> 1-acyl-sn-glycerol 3-phosphate (18:0) + NADP(+)  (lipid particle)
   Genes: AYR1 [YIL124W]
   Evidence: PMID 22345606

11. acyl dhap reductase (18:1), lipid particle (r_2331), EC 1.1.1.101
   H+ + acylglycerone phosphate (18:1) + NADPH -> 1-acyl-sn-glycerol 3-phosphate (18:1) + NADP(+)  (lipid particle)
   Genes: AYR1 [YIL124W]
   Evidence: PMID 22345606

12. CDP-diacylglycerol synthase (1-16:0, 2-16:1), ER membrane (r_2432), EC 2.7.7.41
   H+ + phosphatidate (1-16:0, 2-16:1) + CTP <-> diphosphate + CDP-diacylglycerol (1-16:0, 2-16:1)  (endoplasmic reticulum membrane)
   Genes: CDS1 [YBR029C]
   Evidence: PMID 22345606

13. PS synthase (1-16:0, 2-16:1), ER membrane (r_2446), EC 2.7.8.8
   CDP-diacylglycerol (1-16:0, 2-16:1) + L-serine -> 2 H+ + CMP + phosphatidyl-L-serine (1-16:0, 2-16:1)  (endoplasmic reticulum membrane)
   Genes: CHO1 [YER026C]
   Evidence: PMID 22345606
   Note: model.S(1281,1138) curated (PR #222)

14. CDP-diacylglycerol synthase (1-16:1, 2-16:1), ER membrane (r_2433), EC 2.7.7.41
   H+ + phosphatidate (1-16:1, 2-16:1) + CTP <-> diphosphate + CDP-diacylglycerol (1-16:1, 2-16:1)  (endoplasmic reticulum membrane)
   Genes: CDS1 [YBR029C]
   Evidence: PMID 22345606

15. PS synthase (1-16:1, 2-16:1), ER membrane (r_2447), EC 2.7.8.8
   CDP-diacylglycerol (1-16:1, 2-16:1) + L-serine -> 2 H+ + CMP + phosphatidyl-L-serine (1-16:1, 2-16:1)  (endoplasmic reticulum membrane)
   Genes: CHO1 [YER026C]
   Evidence: PMID 22345606
   Note: model.S(1281,1139) curated (PR #222)

16. CDP-diacylglycerol synthase (1-18:0, 2-16:1), ER membrane (r_2434), EC 2.7.7.41
   H+ + phosphatidate (1-18:0, 2-16:1) + CTP <-> diphosphate + CDP-diacylglycerol (1-18:0, 2-16:1)  (endoplasmic reticulum membrane)
   Genes: CDS1 [YBR029C]
   Evidence: PMID 22345606

17. PS synthase (1-18:0, 2-16:1), ER membrane (r_2448), EC 2.7.8.8
   CDP-diacylglycerol (1-18:0, 2-16:1) + L-serine -> 2 H+ + CMP + phosphatidyl-L-serine (1-18:0, 2-16:1)  (endoplasmic reticulum membrane)
   Genes: CHO1 [YER026C]
   Evidence: PMID 22345606
   Note: model.S(1281,1140) curated (PR #222)

18. CDP-diacylglycerol synthase (1-18:1, 2-16:1), ER membrane (r_2435), EC 2.7.7.41
   H+ + phosphatidate (1-18:1, 2-16:1) + CTP <-> diphosphate + CDP-diacylglycerol (1-18:1, 2-16:1)  (endoplasmic reticulum membrane)
   Genes: CDS1 [YBR029C]
   Evidence: PMID 22345606

19. PS synthase (1-18:1, 2-16:1), ER membrane (r_2449), EC 2.7.8.8
   CDP-diacylglycerol (1-18:1, 2-16:1) + L-serine -> 2 H+ + CMP + phosphatidyl-L-serine (1-18:1, 2-16:1)  (endoplasmic reticulum membrane)
   Genes: CHO1 [YER026C]
   Evidence: PMID 22345606
   Note: model.S(1281,1141) curated (PR #222)

20. CDP-diacylglycerol synthase (1-16:0, 2-18:1), ER membrane (r_2436), EC 2.7.7.41
   H+ + phosphatidate (1-16:0, 2-18:1) + CTP <-> diphosphate + CDP-diacylglycerol (1-16:0, 2-18:1)  (endoplasmic reticulum membrane)
   Genes: CDS1 [YBR029C]
   Evidence: PMID 22345606

21. PS synthase (1-16:0, 2-18:1), ER membrane (r_2450), EC 2.7.8.8
   CDP-diacylglycerol (1-16:0, 2-18:1) + L-serine -> 2 H+ + CMP + phosphatidyl-L-serine (1-16:0, 2-18:1)  (endoplasmic reticulum membrane)
   Genes: CHO1 [YER026C]
   Evidence: PMID 22345606
   Note: model.S(1281,1142) curated (PR #222)

22. CDP-diacylglycerol synthase (1-16:1, 2-18:1), ER membrane (r_2437), EC 2.7.7.41
   H+ + phosphatidate (1-16:1, 2-18:1) + CTP <-> diphosphate + CDP-diacylglycerol (1-16:1, 2-18:1)  (endoplasmic reticulum membrane)
   Genes: CDS1 [YBR029C]
   Evidence: PMID 22345606

23. PS synthase (1-16:1, 2-18:1), ER membrane (r_2451), EC 2.7.8.8
   CDP-diacylglycerol (1-16:1, 2-18:1) + L-serine -> 2 H+ + CMP + phosphatidyl-L-serine (1-16:1, 2-18:1)  (endoplasmic reticulum membrane)
   Genes: CHO1 [YER026C]
   Evidence: PMID 22345606
   Note: model.S(1281,1143) curated (PR #222)

24. CDP-diacylglycerol synthase (1-18:0, 2-18:1), ER membrane (r_2438), EC 2.7.7.41
   H+ + phosphatidate (1-18:0, 2-18:1) + CTP <-> diphosphate + CDP-diacylglycerol (1-18:0, 2-18:1)  (endoplasmic reticulum membrane)
   Genes: CDS1 [YBR029C]
   Evidence: PMID 22345606

25. PS synthase (1-18:0, 2-18:1), ER membrane (r_2452), EC 2.7.8.8
   CDP-diacylglycerol (1-18:0, 2-18:1) + L-serine -> 2 H+ + CMP + phosphatidyl-L-serine (1-18:0, 2-18:1)  (endoplasmic reticulum membrane)
   Genes: CHO1 [YER026C]
   Evidence: PMID 22345606
   Note: model.S(1281,1144) curated (PR #222)

26. CDP-diacylglycerol synthase (1-18:1, 2-18:1), ER membrane (r_2439), EC 2.7.7.41
   H+ + phosphatidate (1-18:1, 2-18:1) + CTP <-> diphosphate + CDP-diacylglycerol (1-18:1, 2-18:1)  (endoplasmic reticulum membrane)
   Genes: CDS1 [YBR029C]
   Evidence: PMID 22345606

27. PS synthase (1-18:1, 2-18:1), ER membrane (r_2453), EC 2.7.8.8
   CDP-diacylglycerol (1-18:1, 2-18:1) + L-serine -> 2 H+ + CMP + phosphatidyl-L-serine (1-18:1, 2-18:1)  (endoplasmic reticulum membrane)
   Genes: CHO1 [YER026C]
   Evidence: PMID 22345606
   Note: model.S(1281,1145) curated (PR #222)

28. CDP-diacylglycerol synthase (1-16:0, 2-16:1), mitochondrial membrane (r_2440), EC 2.7.7.41
   phosphatidate (1-16:0, 2-16:1) + CTP + H+ <-> diphosphate + CDP-diacylglycerol (1-16:0, 2-16:1)  (mitochondrial membrane)
   Genes: CDS1 [YBR029C]
   Evidence: PMID 22345606

29. CDP-diacylglycerol synthase (1-16:1, 2-16:1), mitochondrial membrane (r_2441), EC 2.7.7.41
   CTP + H+ + phosphatidate (1-16:1, 2-16:1) <-> diphosphate + CDP-diacylglycerol (1-16:1, 2-16:1)  (mitochondrial membrane)
   Genes: CDS1 [YBR029C]
   Evidence: PMID 22345606

30. CDP-diacylglycerol synthase (1-18:0, 2-16:1), mitochondrial membrane (r_2442), EC 2.7.7.41
   CTP + H+ + phosphatidate (1-18:0, 2-16:1) <-> diphosphate + CDP-diacylglycerol (1-18:0, 2-16:1)  (mitochondrial membrane)
   Genes: CDS1 [YBR029C]
   Evidence: PMID 22345606

31. CDP-diacylglycerol synthase (1-18:1, 2-16:1), mitochondrial membrane (r_2443), EC 2.7.7.41
   CTP + H+ + phosphatidate (1-18:1, 2-16:1) <-> diphosphate + CDP-diacylglycerol (1-18:1, 2-16:1)  (mitochondrial membrane)
   Genes: CDS1 [YBR029C]
   Evidence: PMID 22345606

32. CDP-diacylglycerol synthase (1-16:0, 2-18:1), mitochondrial membrane (r_2444), EC 2.7.7.41
   CTP + H+ + phosphatidate (1-16:0, 2-18:1) <-> diphosphate + CDP-diacylglycerol (1-16:0, 2-18:1)  (mitochondrial membrane)
   Genes: CDS1 [YBR029C]
   Evidence: PMID 22345606

33. CDP-diacylglycerol synthase (1-16:1, 2-18:1), mitochondrial membrane (r_2445), EC 2.7.7.41
   CTP + H+ + phosphatidate (1-16:1, 2-18:1) <-> diphosphate + CDP-diacylglycerol (1-16:1, 2-18:1)  (mitochondrial membrane)
   Genes: CDS1 [YBR029C]
   Evidence: PMID 22345606

34. PS decarboxylase (1-16:0, 2-16:1), mitochondrial membrane (r_2464), EC 4.1.1.65
   phosphatidyl-L-serine (1-16:0, 2-16:1) -> CO2 + phosphatidylethanolamine (1-16:0, 2-16:1)  (mitochondrial membrane)
   Genes: PSD1 [YNL169C]
   Evidence: PMID 22345606
   Note: model.S(1588,1156) curated (PR #222)

35. PS decarboxylase (1-16:1, 2-16:1), mitochondrial membrane (r_2465), EC 4.1.1.65
   phosphatidyl-L-serine (1-16:1, 2-16:1) -> CO2 + phosphatidylethanolamine (1-16:1, 2-16:1)  (mitochondrial membrane)
   Genes: PSD1 [YNL169C]
   Evidence: PMID 22345606
   Note: model.S(1588,1157) curated (PR #222)

36. PS decarboxylase (1-18:0, 2-16:1), mitochondrial membrane (r_2466), EC 4.1.1.65
   phosphatidyl-L-serine (1-18:0, 2-16:1) -> CO2 + phosphatidylethanolamine (1-18:0, 2-16:1)  (mitochondrial membrane)
   Genes: PSD1 [YNL169C]
   Evidence: PMID 22345606
   Note: model.S(1588,1158) curated (PR #222)

37. PS decarboxylase (1-18:1, 2-16:1), mitochondrial membrane (r_2467), EC 4.1.1.65
   phosphatidyl-L-serine (1-18:1, 2-16:1) -> CO2 + phosphatidylethanolamine (1-18:1, 2-16:1)  (mitochondrial membrane)
   Genes: PSD1 [YNL169C]
   Evidence: PMID 22345606
   Note: model.S(1588,1159) curated (PR #222)

38. PS decarboxylase (1-16:0, 2-18:1), mitochondrial membrane (r_2468), EC 4.1.1.65
   phosphatidyl-L-serine (1-16:0, 2-18:1) -> CO2 + phosphatidylethanolamine (1-16:0, 2-18:1)  (mitochondrial membrane)
   Genes: PSD1 [YNL169C]
   Evidence: PMID 22345606
   Note: model.S(1588,1160) curated (PR #222)

39. PS decarboxylase (1-16:1, 2-18:1), mitochondrial membrane (r_2469), EC 4.1.1.65
   phosphatidyl-L-serine (1-16:1, 2-18:1) -> CO2 + phosphatidylethanolamine (1-16:1, 2-18:1)  (mitochondrial membrane)
   Genes: PSD1 [YNL169C]
   Evidence: PMID 22345606
   Note: model.S(1588,1161) curated (PR #222)

40. PS decarboxylase (1-18:0, 2-18:1), mitochondrial membrane (r_2470), EC 4.1.1.65
   phosphatidyl-L-serine (1-18:0, 2-18:1) -> CO2 + phosphatidylethanolamine (1-18:0, 2-18:1)  (mitochondrial membrane)
   Genes: PSD1 [YNL169C]
   Evidence: PMID 22345606
   Note: model.S(1588,1162) curated (PR #222)

41. PS decarboxylase (1-18:1, 2-18:1), mitochondrial membrane (r_2471), EC 4.1.1.65
   phosphatidyl-L-serine (1-18:1, 2-18:1) -> CO2 + phosphatidylethanolamine (1-18:1, 2-18:1)  (mitochondrial membrane)
   Genes: PSD1 [YNL169C]
   Evidence: PMID 22345606
   Note: model.S(1588,1163) curated (PR #222)

42. PS decarboxylase (1-16:0, 2-16:1), Golgi membrane (r_2472), EC 4.1.1.65
   phosphatidyl-L-serine (1-16:0, 2-16:1) -> CO2 + phosphatidylethanolamine (1-16:0, 2-16:1)  (Golgi membrane)
   Genes: PSD2 [YGR170W]
   Evidence: PMID 22345606
   Note: model.S(1640,1164) curated (PR #222)

43. PS decarboxylase (1-16:1, 2-16:1), Golgi membrane (r_2473), EC 4.1.1.65
   phosphatidyl-L-serine (1-16:1, 2-16:1) -> CO2 + phosphatidylethanolamine (1-16:1, 2-16:1)  (Golgi membrane)
   Genes: PSD2 [YGR170W]
   Evidence: PMID 22345606
   Note: model.S(1640,1165) curated (PR #222)

44. PS decarboxylase (1-18:0, 2-16:1), Golgi membrane (r_2474), EC 4.1.1.65
   phosphatidyl-L-serine (1-18:0, 2-16:1) -> CO2 + phosphatidylethanolamine (1-18:0, 2-16:1)  (Golgi membrane)
   Genes: PSD2 [YGR170W]
   Evidence: PMID 22345606
   Note: model.S(1640,1166) curated (PR #222)

45. PS decarboxylase (1-18:1, 2-16:1), Golgi membrane (r_2475), EC 4.1.1.65
   phosphatidyl-L-serine (1-18:1, 2-16:1) -> CO2 + phosphatidylethanolamine (1-18:1, 2-16:1)  (Golgi membrane)
   Genes: PSD2 [YGR170W]
   Evidence: PMID 22345606
   Note: model.S(1640,1167) curated (PR #222)

46. PS decarboxylase (1-16:0, 2-18:1), Golgi membrane (r_2476), EC 4.1.1.65
   phosphatidyl-L-serine (1-16:0, 2-18:1) -> CO2 + phosphatidylethanolamine (1-16:0, 2-18:1)  (Golgi membrane)
   Genes: PSD2 [YGR170W]
   Evidence: PMID 22345606
   Note: model.S(1640,1168) curated (PR #222)

47. PS decarboxylase (1-16:1, 2-18:1), Golgi membrane (r_2477), EC 4.1.1.65
   phosphatidyl-L-serine (1-16:1, 2-18:1) -> CO2 + phosphatidylethanolamine (1-16:1, 2-18:1)  (Golgi membrane)
   Genes: PSD2 [YGR170W]
   Evidence: PMID 22345606
   Note: model.S(1640,1169) curated (PR #222)

48. PS decarboxylase (1-18:0, 2-18:1), Golgi membrane (r_2478), EC 4.1.1.65
   phosphatidyl-L-serine (1-18:0, 2-18:1) -> CO2 + phosphatidylethanolamine (1-18:0, 2-18:1)  (Golgi membrane)
   Genes: PSD2 [YGR170W]
   Evidence: PMID 22345606
   Note: model.S(1640,1170) curated (PR #222)

49. PS decarboxylase (1-18:1, 2-18:1), Golgi membrane (r_2479), EC 4.1.1.65
   phosphatidyl-L-serine (1-18:1, 2-18:1) -> CO2 + phosphatidylethanolamine (1-18:1, 2-18:1)  (Golgi membrane)
   Genes: PSD2 [YGR170W]
   Evidence: PMID 22345606
   Note: model.S(1640,1171) curated (PR #222)

50. PS decarboxylase (1-16:0, 2-16:1), vacuolar membrane (r_2480), EC 4.1.1.65
   phosphatidyl-L-serine (1-16:0, 2-16:1) -> CO2 + phosphatidylethanolamine (1-16:0, 2-16:1)  (vacuolar membrane)
   Genes: PSD2 [YGR170W]
   Evidence: PMID 22345606
   Note: model.S(1658,1172) curated (PR #222)

51. PS decarboxylase (1-16:1, 2-16:1), vacuolar membrane (r_2481), EC 4.1.1.65
   phosphatidyl-L-serine (1-16:1, 2-16:1) -> CO2 + phosphatidylethanolamine (1-16:1, 2-16:1)  (vacuolar membrane)
   Genes: PSD2 [YGR170W]
   Evidence: PMID 22345606
   Note: model.S(1658,1173) curated (PR #222)

52. PS decarboxylase (1-18:0, 2-16:1), vacuolar membrane (r_2482), EC 4.1.1.65
   phosphatidyl-L-serine (1-18:0, 2-16:1) -> CO2 + phosphatidylethanolamine (1-18:0, 2-16:1)  (vacuolar membrane)
   Genes: PSD2 [YGR170W]
   Evidence: PMID 22345606
   Note: model.S(1658,1174) curated (PR #222)

53. PS decarboxylase (1-18:1, 2-16:1), vacuolar membrane (r_2483), EC 4.1.1.65
   phosphatidyl-L-serine (1-18:1, 2-16:1) -> CO2 + phosphatidylethanolamine (1-18:1, 2-16:1)  (vacuolar membrane)
   Genes: PSD2 [YGR170W]
   Evidence: PMID 22345606
   Note: model.S(1658,1175) curated (PR #222)

54. PS decarboxylase (1-16:0, 2-18:1), vacuolar membrane (r_2484), EC 4.1.1.65
   phosphatidyl-L-serine (1-16:0, 2-18:1) -> CO2 + phosphatidylethanolamine (1-16:0, 2-18:1)  (vacuolar membrane)
   Genes: PSD2 [YGR170W]
   Evidence: PMID 22345606
   Note: model.S(1658,1176) curated (PR #222)

55. PS decarboxylase (1-16:1, 2-18:1), vacuolar membrane (r_2485), EC 4.1.1.65
   phosphatidyl-L-serine (1-16:1, 2-18:1) -> CO2 + phosphatidylethanolamine (1-16:1, 2-18:1)  (vacuolar membrane)
   Genes: PSD2 [YGR170W]
   Evidence: PMID 22345606
   Note: model.S(1658,1177) curated (PR #222)

56. PS decarboxylase (1-18:0, 2-18:1), vacuolar membrane (r_2486), EC 4.1.1.65
   phosphatidyl-L-serine (1-18:0, 2-18:1) -> CO2 + phosphatidylethanolamine (1-18:0, 2-18:1)  (vacuolar membrane)
   Genes: PSD2 [YGR170W]
   Evidence: PMID 22345606
   Note: model.S(1658,1178) curated (PR #222)

57. PS decarboxylase (1-18:1, 2-18:1), vacuolar membrane (r_2487), EC 4.1.1.65
   phosphatidyl-L-serine (1-18:1, 2-18:1) -> CO2 + phosphatidylethanolamine (1-18:1, 2-18:1)  (vacuolar membrane)
   Genes: PSD2 [YGR170W]
   Evidence: PMID 22345606
   Note: model.S(1658,1179) curated (PR #222)

58. ethanolaminephosphotransferase (1-16:0, 2-16:1), ER membrane (r_2520), EC 2.7.8.1, 2.7.8.2
   diglyceride (1-16:0, 2-16:1) + CDP-ethanolamine -> H+ + CMP + phosphatidylethanolamine (1-16:0, 2-16:1)  (endoplasmic reticulum membrane)
   Genes: EPT1 [YHR123W]
   Evidence: PMID 22345606

59. PE methyltransferase (1-16:0, 2-16:1), ER membrane (r_2488), EC 2.1.1.17, 2.1.1.71
   phosphatidylethanolamine (1-16:0, 2-16:1) + S-adenosyl-L-methionine -> H+ + S-adenosyl-L-homocysteine + phosphatidyl-N-methylethanolamine (1-16:0, 2-16:1)  (endoplasmic reticulum membrane)
   Genes: CHO2 [YGR157W] or OPI3 [YJR073C]
   Evidence: PMID 22345606

60. phosphatidyl-N-methylethanolamine methyltransferase (1-16:0, 2-16:1), ER membrane (r_2496), EC 2.1.1.17, 2.1.1.71
   S-adenosyl-L-methionine + phosphatidyl-N-methylethanolamine (1-16:0, 2-16:1) -> H+ + S-adenosyl-L-homocysteine + phosphatidyl-N,N-dimethylethanolamine (1-16:0, 2-16:1)  (endoplasmic reticulum membrane)
   Genes: OPI3 [YJR073C]
   Evidence: PMID 22345606

61. phosphatidyl-N,N-dimethylethanolamine methyltransferase (1-16:0, 2-16:1), ER membrane (r_2504), EC 2.1.1.17, 2.1.1.71
   S-adenosyl-L-methionine + phosphatidyl-N,N-dimethylethanolamine (1-16:0, 2-16:1) -> H+ + S-adenosyl-L-homocysteine + phosphatidylcholine (1-16:0, 2-16:1)  (endoplasmic reticulum membrane)
   Genes: OPI3 [YJR073C]
   Evidence: PMID 22345606

62. PC phospholipase B (1-16:0, 2-16:1), ER membrane (r_3022), EC 3.1.1.5
   H2O + phosphatidylcholine (1-16:0, 2-16:1) -> H+ + palmitoleate + 1-acylglycerophosphocholine (16:0)  (endoplasmic reticulum membrane)
   Genes: NTE1 [YML059C]
   Evidence: PMID 22345606

63. LPC phospholipase B (16:0), ER membrane (r_3030), EC 3.1.1.5
   H2O + 1-acylglycerophosphocholine (16:0) -> H+ + palmitate + sn-glycero-3-phosphocholine  (endoplasmic reticulum membrane)
   Genes: NTE1 [YML059C]
   Evidence: PMID 22345606

64. ethanolaminephosphotransferase (1-16:1, 2-16:1), ER membrane (r_2521), EC 2.7.8.1, 2.7.8.2
   diglyceride (1-16:1, 2-16:1) + CDP-ethanolamine -> H+ + CMP + phosphatidylethanolamine (1-16:1, 2-16:1)  (endoplasmic reticulum membrane)
   Genes: EPT1 [YHR123W]
   Evidence: PMID 22345606

65. PE methyltransferase (1-16:1, 2-16:1), ER membrane (r_2489), EC 2.1.1.17, 2.1.1.71
   S-adenosyl-L-methionine + phosphatidylethanolamine (1-16:1, 2-16:1) -> H+ + S-adenosyl-L-homocysteine + phosphatidyl-N-methylethanolamine (1-16:1, 2-16:1)  (endoplasmic reticulum membrane)
   Genes: CHO2 [YGR157W] or OPI3 [YJR073C]
   Evidence: PMID 22345606

66. ethanolaminephosphotransferase (1-18:0, 2-16:1), ER membrane (r_2522), EC 2.7.8.1, 2.7.8.2
   diglyceride (1-18:0, 2-16:1) + CDP-ethanolamine -> H+ + CMP + phosphatidylethanolamine (1-18:0, 2-16:1)  (endoplasmic reticulum membrane)
   Genes: EPT1 [YHR123W]
   Evidence: PMID 22345606

67. PE methyltransferase (1-18:0, 2-16:1), ER membrane (r_2490), EC 2.1.1.17, 2.1.1.71
   S-adenosyl-L-methionine + phosphatidylethanolamine (1-18:0, 2-16:1) -> H+ + S-adenosyl-L-homocysteine + phosphatidyl-N-methylethanolamine (1-18:0, 2-16:1)  (endoplasmic reticulum membrane)
   Genes: CHO2 [YGR157W] or OPI3 [YJR073C]
   Evidence: PMID 22345606

68. ethanolaminephosphotransferase (1-18:1, 2-16:1), ER membrane (r_2523), EC 2.7.8.1, 2.7.8.2
   diglyceride (1-18:1, 2-16:1) + CDP-ethanolamine -> H+ + CMP + phosphatidylethanolamine (1-18:1, 2-16:1)  (endoplasmic reticulum membrane)
   Genes: EPT1 [YHR123W]
   Evidence: PMID 22345606

69. PE methyltransferase (1-18:1, 2-16:1), ER membrane (r_2491), EC 2.1.1.17, 2.1.1.71
   S-adenosyl-L-methionine + phosphatidylethanolamine (1-18:1, 2-16:1) -> H+ + S-adenosyl-L-homocysteine + phosphatidyl-N-methylethanolamine (1-18:1, 2-16:1)  (endoplasmic reticulum membrane)
   Genes: CHO2 [YGR157W] or OPI3 [YJR073C]
   Evidence: PMID 22345606

70. ethanolaminephosphotransferase (1-16:0, 2-18:1), ER membrane (r_2524), EC 2.7.8.1, 2.7.8.2
   diglyceride (1-16:0, 2-18:1) + CDP-ethanolamine -> H+ + CMP + phosphatidylethanolamine (1-16:0, 2-18:1)  (endoplasmic reticulum membrane)
   Genes: EPT1 [YHR123W]
   Evidence: PMID 22345606

71. PE methyltransferase (1-16:0, 2-18:1), ER membrane (r_2492), EC 2.1.1.17, 2.1.1.71
   S-adenosyl-L-methionine + phosphatidylethanolamine (1-16:0, 2-18:1) -> H+ + S-adenosyl-L-homocysteine + phosphatidyl-N-methylethanolamine (1-16:0, 2-18:1)  (endoplasmic reticulum membrane)
   Genes: CHO2 [YGR157W] or OPI3 [YJR073C]
   Evidence: PMID 22345606

72. phosphatidyl-N-methylethanolamine methyltransferase (1-16:0, 2-18:1), ER membrane (r_2500), EC 2.1.1.17, 2.1.1.71
   S-adenosyl-L-methionine + phosphatidyl-N-methylethanolamine (1-16:0, 2-18:1) -> H+ + S-adenosyl-L-homocysteine + phosphatidyl-N,N-dimethylethanolamine (1-16:0, 2-18:1)  (endoplasmic reticulum membrane)
   Genes: OPI3 [YJR073C]
   Evidence: PMID 22345606

73. phosphatidyl-N,N-dimethylethanolamine methyltransferase (1-16:0, 2-18:1), ER membrane (r_2508), EC 2.1.1.17, 2.1.1.71
   S-adenosyl-L-methionine + phosphatidyl-N,N-dimethylethanolamine (1-16:0, 2-18:1) -> H+ + S-adenosyl-L-homocysteine + phosphatidylcholine (1-16:0, 2-18:1)  (endoplasmic reticulum membrane)
   Genes: OPI3 [YJR073C]
   Evidence: PMID 22345606

74. PC phospholipase B (1-16:0, 2-18:1), ER membrane (r_3026), EC 3.1.1.5
   H2O + phosphatidylcholine (1-16:0, 2-18:1) -> H+ + oleate + 1-acylglycerophosphocholine (16:0)  (endoplasmic reticulum membrane)
   Genes: NTE1 [YML059C]
   Evidence: PMID 22345606

75. ethanolaminephosphotransferase (1-16:1, 2-18:1), ER membrane (r_2525), EC 2.7.8.1, 2.7.8.2
   diglyceride (1-16:1, 2-18:1) + CDP-ethanolamine -> H+ + CMP + phosphatidylethanolamine (1-16:1, 2-18:1)  (endoplasmic reticulum membrane)
   Genes: EPT1 [YHR123W]
   Evidence: PMID 22345606

76. PE methyltransferase (1-16:1, 2-18:1), ER membrane (r_2493), EC 2.1.1.17, 2.1.1.71
   S-adenosyl-L-methionine + phosphatidylethanolamine (1-16:1, 2-18:1) -> H+ + S-adenosyl-L-homocysteine + phosphatidyl-N-methylethanolamine (1-16:1, 2-18:1)  (endoplasmic reticulum membrane)
   Genes: CHO2 [YGR157W] or OPI3 [YJR073C]
   Evidence: PMID 22345606

77. phosphatidyl-N-methylethanolamine methyltransferase (1-16:1, 2-18:1), ER membrane (r_2501), EC 2.1.1.17, 2.1.1.71
   S-adenosyl-L-methionine + phosphatidyl-N-methylethanolamine (1-16:1, 2-18:1) -> H+ + S-adenosyl-L-homocysteine + phosphatidyl-N,N-dimethylethanolamine (1-16:1, 2-18:1)  (endoplasmic reticulum membrane)
   Genes: OPI3 [YJR073C]
   Evidence: PMID 22345606

78. phosphatidyl-N,N-dimethylethanolamine methyltransferase (1-16:1, 2-18:1), ER membrane (r_2509), EC 2.1.1.17, 2.1.1.71
   S-adenosyl-L-methionine + phosphatidyl-N,N-dimethylethanolamine (1-16:1, 2-18:1) -> H+ + S-adenosyl-L-homocysteine + phosphatidylcholine (1-16:1, 2-18:1)  (endoplasmic reticulum membrane)
   Genes: OPI3 [YJR073C]
   Evidence: PMID 22345606

79. PC phospholipase B (1-16:1, 2-18:1), ER membrane (r_3027), EC 3.1.1.5
   H2O + phosphatidylcholine (1-16:1, 2-18:1) -> H+ + oleate + 1-acylglycerophosphocholine (16:1)  (endoplasmic reticulum membrane)
   Genes: NTE1 [YML059C]
   Evidence: PMID 22345606

80. LPC phospholipase B (16:1), ER membrane (r_3031), EC 3.1.1.5
   H2O + 1-acylglycerophosphocholine (16:1) -> H+ + palmitoleate + sn-glycero-3-phosphocholine  (endoplasmic reticulum membrane)
   Genes: NTE1 [YML059C]
   Evidence: PMID 22345606

81. ethanolaminephosphotransferase (1-18:0, 2-18:1), ER membrane (r_2526), EC 2.7.8.1, 2.7.8.2
   diglyceride (1-18:0, 2-18:1) + CDP-ethanolamine -> H+ + CMP + phosphatidylethanolamine (1-18:0, 2-18:1)  (endoplasmic reticulum membrane)
   Genes: EPT1 [YHR123W]
   Evidence: PMID 22345606

82. PE methyltransferase (1-18:0, 2-18:1), ER membrane (r_2494), EC 2.1.1.17, 2.1.1.71
   S-adenosyl-L-methionine + phosphatidylethanolamine (1-18:0, 2-18:1) -> H+ + S-adenosyl-L-homocysteine + phosphatidyl-N-methylethanolamine (1-18:0, 2-18:1)  (endoplasmic reticulum membrane)
   Genes: CHO2 [YGR157W] or OPI3 [YJR073C]
   Evidence: PMID 22345606

83. phosphatidyl-N-methylethanolamine methyltransferase (1-18:0, 2-18:1), ER membrane (r_2502), EC 2.1.1.17, 2.1.1.71
   S-adenosyl-L-methionine + phosphatidyl-N-methylethanolamine (1-18:0, 2-18:1) -> H+ + S-adenosyl-L-homocysteine + phosphatidyl-N,N-dimethylethanolamine (1-18:0, 2-18:1)  (endoplasmic reticulum membrane)
   Genes: OPI3 [YJR073C]
   Evidence: PMID 22345606

84. phosphatidyl-N,N-dimethylethanolamine methyltransferase (1-18:0, 2-18:1), ER membrane (r_2510), EC 2.1.1.17, 2.1.1.71
   S-adenosyl-L-methionine + phosphatidyl-N,N-dimethylethanolamine (1-18:0, 2-18:1) -> H+ + S-adenosyl-L-homocysteine + phosphatidylcholine (1-18:0, 2-18:1)  (endoplasmic reticulum membrane)
   Genes: OPI3 [YJR073C]
   Evidence: PMID 22345606

85. PC phospholipase B (1-18:0, 2-18:1), ER membrane (r_3028), EC 3.1.1.5
   H2O + phosphatidylcholine (1-18:0, 2-18:1) -> H+ + oleate + 1-acylglycerophosphocholine (18:0)  (endoplasmic reticulum membrane)
   Genes: NTE1 [YML059C]
   Evidence: PMID 22345606

86. LPC phospholipase B (18:0), ER membrane (r_3032), EC 3.1.1.5
   H2O + 1-acylglycerophosphocholine (18:0) -> H+ + stearate + sn-glycero-3-phosphocholine  (endoplasmic reticulum membrane)
   Genes: NTE1 [YML059C]
   Evidence: PMID 22345606

87. ethanolaminephosphotransferase (1-18:1, 2-18:1), ER membrane (r_2527), EC 2.7.8.1, 2.7.8.2
   diglyceride (1-18:1, 2-18:1) + CDP-ethanolamine -> H+ + CMP + phosphatidylethanolamine (1-18:1, 2-18:1)  (endoplasmic reticulum membrane)
   Genes: EPT1 [YHR123W]
   Evidence: PMID 22345606

88. PE methyltransferase (1-18:1, 2-18:1), ER membrane (r_2495), EC 2.1.1.17, 2.1.1.71
   S-adenosyl-L-methionine + phosphatidylethanolamine (1-18:1, 2-18:1) -> H+ + S-adenosyl-L-homocysteine + phosphatidyl-N-methylethanolamine (1-18:1, 2-18:1)  (endoplasmic reticulum membrane)
   Genes: CHO2 [YGR157W] or OPI3 [YJR073C]
   Evidence: PMID 22345606

89. cholinephosphotransferase (1-16:0, 2-16:1), ER membrane (r_2528), EC 2.7.8.1, 2.7.8.2
   diglyceride (1-16:0, 2-16:1) + CDP-choline -> H+ + CMP + phosphatidylcholine (1-16:0, 2-16:1)  (endoplasmic reticulum membrane)
   Genes: EPT1 [YHR123W] or CPT1 [YNL130C]
   Evidence: PMID 22345606

90. cholinephosphotransferase (1-16:1, 2-16:1), ER membrane (r_2529), EC 2.7.8.1, 2.7.8.2
   diglyceride (1-16:1, 2-16:1) + CDP-choline -> H+ + CMP + phosphatidylcholine (1-16:1, 2-16:1)  (endoplasmic reticulum membrane)
   Genes: EPT1 [YHR123W] or CPT1 [YNL130C]
   Evidence: PMID 22345606

91. PC phospholipase B (1-16:1, 2-16:1), ER membrane (r_3023), EC 3.1.1.5
   H2O + phosphatidylcholine (1-16:1, 2-16:1) -> H+ + palmitoleate + 1-acylglycerophosphocholine (16:1)  (endoplasmic reticulum membrane)
   Genes: NTE1 [YML059C]
   Evidence: PMID 22345606

92. cholinephosphotransferase (1-18:0, 2-16:1), ER membrane (r_2530), EC 2.7.8.1, 2.7.8.2
   diglyceride (1-18:0, 2-16:1) + CDP-choline -> H+ + CMP + phosphatidylcholine (1-18:0, 2-16:1)  (endoplasmic reticulum membrane)
   Genes: EPT1 [YHR123W] or CPT1 [YNL130C]
   Evidence: PMID 22345606

93. PC phospholipase B (1-18:0, 2-16:1), ER membrane (r_3024), EC 3.1.1.5
   H2O + phosphatidylcholine (1-18:0, 2-16:1) -> H+ + palmitoleate + 1-acylglycerophosphocholine (18:0)  (endoplasmic reticulum membrane)
   Genes: NTE1 [YML059C]
   Evidence: PMID 22345606

94. cholinephosphotransferase (1-18:1, 2-16:1), ER membrane (r_2531), EC 2.7.8.1, 2.7.8.2
   diglyceride (1-18:1, 2-16:1) + CDP-choline -> H+ + CMP + phosphatidylcholine (1-18:1, 2-16:1)  (endoplasmic reticulum membrane)
   Genes: EPT1 [YHR123W] or CPT1 [YNL130C]
   Evidence: PMID 22345606

95. PC phospholipase B (1-18:1, 2-16:1), ER membrane (r_3025), EC 3.1.1.5
   H2O + phosphatidylcholine (1-18:1, 2-16:1) -> H+ + palmitoleate + 1-acylglycerophosphocholine (18:1)  (endoplasmic reticulum membrane)
   Genes: NTE1 [YML059C]
   Evidence: PMID 22345606

96. LPC phospholipase B (18:1), ER membrane (r_3033), EC 3.1.1.5
   H2O + 1-acylglycerophosphocholine (18:1) -> H+ + oleate + sn-glycero-3-phosphocholine  (endoplasmic reticulum membrane)
   Genes: NTE1 [YML059C]
   Evidence: PMID 22345606

97. cholinephosphotransferase (1-16:0, 2-18:1), ER membrane (r_2532), EC 2.7.8.1, 2.7.8.2
   diglyceride (1-16:0, 2-18:1) + CDP-choline -> H+ + CMP + phosphatidylcholine (1-16:0, 2-18:1)  (endoplasmic reticulum membrane)
   Genes: EPT1 [YHR123W] or CPT1 [YNL130C]
   Evidence: PMID 22345606

98. cholinephosphotransferase (1-16:1, 2-18:1), ER membrane (r_2533), EC 2.7.8.1, 2.7.8.2
   diglyceride (1-16:1, 2-18:1) + CDP-choline -> H+ + CMP + phosphatidylcholine (1-16:1, 2-18:1)  (endoplasmic reticulum membrane)
   Genes: EPT1 [YHR123W] or CPT1 [YNL130C]
   Evidence: PMID 22345606

99. cholinephosphotransferase (1-18:0, 2-18:1), ER membrane (r_2534), EC 2.7.8.1, 2.7.8.2
   diglyceride (1-18:0, 2-18:1) + CDP-choline -> H+ + CMP + phosphatidylcholine (1-18:0, 2-18:1)  (endoplasmic reticulum membrane)
   Genes: EPT1 [YHR123W] or CPT1 [YNL130C]
   Evidence: PMID 22345606

100. cholinephosphotransferase (1-18:1, 2-18:1), ER membrane (r_2535), EC 2.7.8.1, 2.7.8.2
   diglyceride (1-18:1, 2-18:1) + CDP-choline -> H+ + CMP + phosphatidylcholine (1-18:1, 2-18:1)  (endoplasmic reticulum membrane)
   Genes: EPT1 [YHR123W] or CPT1 [YNL130C]
   Evidence: PMID 22345606

101. PC phospholipase B (1-18:1, 2-18:1), ER membrane (r_3029), EC 3.1.1.5
   H2O + phosphatidylcholine (1-18:1, 2-18:1) -> H+ + oleate + 1-acylglycerophosphocholine (18:1)  (endoplasmic reticulum membrane)
   Genes: NTE1 [YML059C]
   Evidence: PMID 22345606

102. lysoPC acyltransferase (1-16:0, 2-16:1), mitochondrial membrane (r_2812)
   1-acylglycerophosphocholine (16:0) + palmitoleoyl-CoA(4-) -> phosphatidylcholine (1-16:0, 2-16:1) + CoA  (mitochondrial membrane)

103. lysoPC acyltransferase (1-16:0, 2-18:1), mitochondrial membrane (r_2813)
   1-acylglycerophosphocholine (16:0) + oleoyl-CoA -> phosphatidylcholine (1-16:0, 2-18:1) + CoA  (mitochondrial membrane)

104. lysoPC acyltransferase (1-16:1, 2-16:1), mitochondrial membrane (r_2814)
   1-acylglycerophosphocholine (16:1) + palmitoleoyl-CoA(4-) -> phosphatidylcholine (1-16:1, 2-16:1) + CoA  (mitochondrial membrane)

105. lysoPC acyltransferase (1-16:1, 2-18:1), mitochondrial membrane (r_2815)
   1-acylglycerophosphocholine (16:1) + oleoyl-CoA -> phosphatidylcholine (1-16:1, 2-18:1) + CoA  (mitochondrial membrane)

106. lysoPC acyltransferase (1-18:0, 2-16:1), mitochondrial membrane (r_2816)
   1-acylglycerophosphocholine (18:0) + palmitoleoyl-CoA(4-) -> phosphatidylcholine (1-18:0, 2-16:1) + CoA  (mitochondrial membrane)

107. lysoPC acyltransferase (1-18:0, 2-18:1), mitochondrial membrane (r_2817)
   1-acylglycerophosphocholine (18:0) + oleoyl-CoA -> phosphatidylcholine (1-18:0, 2-18:1) + CoA  (mitochondrial membrane)

108. lysoPC acyltransferase (1-18:1, 2-16:1), mitochondrial membrane (r_2818)
   1-acylglycerophosphocholine (18:1) + palmitoleoyl-CoA(4-) -> phosphatidylcholine (1-18:1, 2-16:1) + CoA  (mitochondrial membrane)

109. lysoPC acyltransferase (1-18:1, 2-18:1), mitochondrial membrane (r_2819)
   1-acylglycerophosphocholine (18:1) + oleoyl-CoA -> phosphatidylcholine (1-18:1, 2-18:1) + CoA  (mitochondrial membrane)

110. PG phospholipase C (1-16:0, 2-16:1), mitochondrial membrane (r_3098), EC 3.1.4.-
   H2O + phosphatidylglycerol (1-16:0, 2-16:1) -> 2 H+ + glycerol 3-phosphate + diglyceride (1-16:0, 2-16:1)  (mitochondrial membrane)
   Genes: PGC1 [YPL206C]
   Evidence: PMID 22345606
   Note: model.S(1588,1772) curated (PR #222)

111. PG phospholipase C (1-16:1, 2-16:1), mitochondrial membrane (r_3099), EC 3.1.4.-
   H2O + phosphatidylglycerol (1-16:1, 2-16:1) -> 2 H+ + glycerol 3-phosphate + diglyceride (1-16:1, 2-16:1)  (mitochondrial membrane)
   Genes: PGC1 [YPL206C]
   Evidence: PMID 22345606
   Note: model.S(1588,1773) curated (PR #222)

112. PG phospholipase C (1-18:0, 2-16:1), mitochondrial membrane (r_3100), EC 3.1.4.-
   H2O + phosphatidylglycerol (1-18:0, 2-16:1) -> 2 H+ + glycerol 3-phosphate + diglyceride (1-18:0, 2-16:1)  (mitochondrial membrane)
   Genes: PGC1 [YPL206C]
   Evidence: PMID 22345606
   Note: model.S(1588,1774) curated (PR #222)

113. PG phospholipase C (1-18:1, 2-16:1), mitochondrial membrane (r_3101), EC 3.1.4.-
   H2O + phosphatidylglycerol (1-18:1, 2-16:1) -> 2 H+ + glycerol 3-phosphate + diglyceride (1-18:1, 2-16:1)  (mitochondrial membrane)
   Genes: PGC1 [YPL206C]
   Evidence: PMID 22345606
   Note: model.S(1588,1775) curated (PR #222)

114. PG phospholipase C (1-16:0, 2-18:1), mitochondrial membrane (r_3102), EC 3.1.4.-
   H2O + phosphatidylglycerol (1-16:0, 2-18:1) -> 2 H+ + glycerol 3-phosphate + diglyceride (1-16:0, 2-18:1)  (mitochondrial membrane)
   Genes: PGC1 [YPL206C]
   Evidence: PMID 22345606
   Note: model.S(1588,1776) curated (PR #222)

115. PG phospholipase C (1-16:1, 2-18:1), mitochondrial membrane (r_3103), EC 3.1.4.-
   H2O + phosphatidylglycerol (1-16:1, 2-18:1) -> 2 H+ + glycerol 3-phosphate + diglyceride (1-16:1, 2-18:1)  (mitochondrial membrane)
   Genes: PGC1 [YPL206C]
   Evidence: PMID 22345606
   Note: model.S(1588,1777) curated (PR #222)

116. PC phospholipase D (1-16:0, 2-16:1), cell envelope (r_3104), EC 3.1.4.4
   H+ + phosphatidylcholine (1-16:0, 2-16:1) + H2O -> choline + phosphatidate (1-16:0, 2-16:1)  (cell envelope)
   Genes: SPO14 [YKR031C]
   Evidence: PMID 22345606
   Note: model.S(600,1778) curated (PR #222)

117. PC phospholipase D (1-16:1, 2-16:1), cell envelope (r_3105), EC 3.1.4.4
   H+ + H2O + phosphatidylcholine (1-16:1, 2-16:1) -> choline + phosphatidate (1-16:1, 2-16:1)  (cell envelope)
   Genes: SPO14 [YKR031C]
   Evidence: PMID 22345606
   Note: model.S(600,1779) curated (PR #222)

118. PC phospholipase D (1-18:0, 2-16:1), cell envelope (r_3106), EC 3.1.4.4
   H+ + H2O + phosphatidylcholine (1-18:0, 2-16:1) -> choline + phosphatidate (1-18:0, 2-16:1)  (cell envelope)
   Genes: SPO14 [YKR031C]
   Evidence: PMID 22345606
   Note: model.S(600,1780) curated (PR #222)

119. PC phospholipase D (1-18:1, 2-16:1), cell envelope (r_3107), EC 3.1.4.4
   H+ + H2O + phosphatidylcholine (1-18:1, 2-16:1) -> choline + phosphatidate (1-18:1, 2-16:1)  (cell envelope)
   Genes: SPO14 [YKR031C]
   Evidence: PMID 22345606
   Note: model.S(600,1781) curated (PR #222)

120. PC phospholipase D (1-16:0, 2-18:1), cell envelope (r_3108), EC 3.1.4.4
   H+ + H2O + phosphatidylcholine (1-16:0, 2-18:1) -> choline + phosphatidate (1-16:0, 2-18:1)  (cell envelope)
   Genes: SPO14 [YKR031C]
   Evidence: PMID 22345606
   Note: model.S(600,1782) curated (PR #222)

121. PC phospholipase D (1-16:1, 2-18:1), cell envelope (r_3109), EC 3.1.4.4
   H+ + H2O + phosphatidylcholine (1-16:1, 2-18:1) -> choline + phosphatidate (1-16:1, 2-18:1)  (cell envelope)
   Genes: SPO14 [YKR031C]
   Evidence: PMID 22345606
   Note: model.S(600,1783) curated (PR #222)

122. PC phospholipase D (1-18:0, 2-18:1), cell envelope (r_3110), EC 3.1.4.4
   H+ + H2O + phosphatidylcholine (1-18:0, 2-18:1) -> choline + phosphatidate (1-18:0, 2-18:1)  (cell envelope)
   Genes: SPO14 [YKR031C]
   Evidence: PMID 22345606
   Note: model.S(600,1784) curated (PR #222)

123. PC phospholipase D (1-18:1, 2-18:1), cell envelope (r_3111), EC 3.1.4.4
   H+ + H2O + phosphatidylcholine (1-18:1, 2-18:1) -> choline + phosphatidate (1-18:1, 2-18:1)  (cell envelope)
   Genes: SPO14 [YKR031C]
   Evidence: PMID 22345606
   Note: model.S(600,1785) curated (PR #222)

Genes: PCT1, GUT2, GPD1, GPD2, AYR1, CDS1, CHO1, PSD1, PSD2, CHO2, OPI3, EPT1, CPT1, NTE1, PGC1, SPO14